One subsystem of 525309.3 (emmamglass/ProbioticsAndWomensHealth), a genome-scale metabolic model of Limosilactobacillus antri DSM 16041: 9 reactions and 15 genes.
The model file names no subsystems; reactions are grouped by the subsystem or pathway that their identifiers have in BiGG, VMH, KEGG or MetaCyc, so a group may be only a fragment of its pathway.
The model names genes by KEGG entries, such as lru:HMPREF0538_20235. These are probably homologs, not this organism's own genes.

reaction | equation | compartment | EC | gene rule | PMID
Acylphosphatase | Acetylphosphate + H2O → Phosphate + Acetate + H+ | cytosol | 3.6.1.7 | lru:HMPREF0538_20235 | -
(S)-lactaldehyde:NAD+ oxidoreductase | L-Lactaldehyde + H2O + NAD ⇌ NADH + 2 H+ + L-Lactate | cytosol | 1.2.1.-, 1.2.1.21, 1.2.1.22 | lor:AYI71_04685 | -
Glyoxalase Ii | (R)-S-Lactoylglutathione + H2O ⇌ GSH + H+ + D-Lactate | cytosol | 3.1.2.6 | kan:IMCC3317_22060 or macr:BHM04_03055 or ntd:EGO55_00375 or haxi:HAALTHF_35130n or pib:BBD41_28965 | -
(R)-S-Lactoylglutathione methylglyoxal-lyase (isomerizing) | (R)-S-Lactoylglutathione ⇌ GSH + 2-Oxopropanal | cytosol | 4.4.1.5 | lor:AYI71_00765 | -
Aldehyde Dehydrogenase | 2-Oxopropanal + H2O + NAD ⇌ NADH + Pyruvate + 2 H+ | cytosol | 1.2.1.22, 1.2.1.23, 1.2.1.3 | lor:AYI71_04685 | -
D-Lactate Dehydrogenase | D-Lactate + NAD ⇌ NADH + Pyruvate + H+ | cytosol | 1.1.1.28 | lor:AYI71_04275 or lre:Lreu_1692 or lfe:LAF_1102 | -
ATP:pyruvate, water phosphotransferase | H2O + ATP + Pyruvate → Phosphate + AMP + Phosphoenolpyruvate + 3 H+ | cytosol | 2.7.9.2 | lrr:N134_01230 | -
NTP:pyruvate O2-phosphotransferase | NTP + Pyruvate ⇌ NDP + Phosphoenolpyruvate + H+ | cytosol | 2.7.1.40 | lor:AYI71_04075 | -
'malic' enzyme | NAD + L-Malate ⇌ NADH + CO2 + Pyruvate | cytosol | 1.1.1.38, 1.1.1.39 | cac:CA_C1589 or lff:LBFF_1729 | -

Subsystem: Pyruvate metabolism